One subsystem of FNEF8-bin_29_2_model_KBase_model (celawson87/reverseEcology), a genome-scale metabolic model of an organism or community that the file does not name: 3 reactions and 2 genes.
The model file names no subsystems; reactions are grouped by the subsystem or pathway that their identifiers have in BiGG, VMH, KEGG or MetaCyc, so a group may be only a fragment of its pathway.

reaction | equation | compartment | EC | gene rule | PMID
(S)-3-Hydroxybutanoyl-CoA:NADP+ oxidoreductase | NADP + (S)-3-Hydroxybutyryl-CoA <-> NADPH + H+ + Acetoacetyl-CoA | cytosol_0 | 1.1.1.157 | ((FNEF8-bin_29_2.genome.CDS.3436)) or ((FNEF8-bin_29_2.genome.CDS.3436)) | -
Catechol:oxygen 2,3-oxidoreductase(decyclizing) | O2 + Catechol <-> H+ + 2-Hydroxymuconic semialdehyde | cytosol_0 | 1.13.11.2 | FNEF8-bin_29_2.genome.CDS.4122 | -
2,3-dihydroxybenzenesulfonate 2,3-dioxygenase | H2O + O2 + 3-Sulfocatechol <-> 2 H+ + Sulfite + 2-Hydroxymuconate | cytosol_0 | 1.13.11.2 | FNEF8-bin_29_2.genome.CDS.4122 | -

Genes: FNEF8-bin_29_2.genome.CDS.3436, FNEF8-bin_29_2.genome.CDS.4122

Subsystem: Benzoate degradation